Veillonella dispar ATCC 17748 (cgj-tang/MAMBO_MCMC_run): Cell wall biosynthesis
Organism: Veillonella dispar ATCC 17748
14 reactions and 7 genes.
The model file names no subsystems; reactions are grouped by the subsystem or pathway that their identifiers have in BiGG, VMH, KEGG or MetaCyc, so a group may be only a fragment of its pathway.

reaction | equation | compartment | EC | gene rule | PMID
CDPEAS: R07384 | CMP + 2 H+ + Plasmenylethanolamine <-> 1-Alkenyl-2-acylglycerol + CDP-ethanolamine(1-) | cytosol | - | g.2193.peg.282 [g123] | -
ETHAP: Ethanolamine phosphorylase | etha + phosphate -> (2-Aminoethyl)phosphonate + Hydrogen peroxide | cytosol | 4.99.1.- | g.2193.peg.1830 [g215] | -
HDG3PACT: Hexadecanoyl(palmitoyl)-glycerol-3-phosphate O-acyltransferase | Glycerol 3-phosphate + fa6coa,Iso-C16:0 CoA Isohexadecanoyl-CoA <-> 1-hexadecanoyl-sn-glycerol 3-phosphate + CoA | cytosol | - | g.2193.peg.1331 [g245] and g.2193.peg.1715 [g244] | -
PEPGLY: Peptidoglycan subunit synthesis | Peptidoglycan polymer (n-1 subunits) + H+ + Undecaprenyl-diphospho-N-acetylmuramoyl-(N-acetylglucosamine)-L-ala-D-glu-meso-2,6-diaminopimeloyl-D-ala-D-ala -> Peptidoglycan polymer (n subunits) + CO2 + Undecaprenyl diphosphate | cytosol | - | g.2193.peg.1861 [g430] or g.2193.peg.1856 [g431] | -
TDG3PACT: Tetradecanoyl-CoA(myristoyl)-glycerol-3-phosphate O-acyltransferase | Glycerol 3-phosphate + Tetradecanoyl-CoA (n-C14:0CoA) <-> 1-tetradecanoyl-sn-glycerol 3-phosphate + CoA | cytosol | - | g.2193.peg.1715 [g244] and g.2193.peg.1331 [g245] | -
TECA5S140: myristoyl-lipoteichoic acid synthesis (n=24), linked, N-acetylglucosamine substituted | Myristoyllipoteichoic acid (n=24), linked, unsubstituted + 24 UDP-N-acetyl-alpha-D-glucosamine(2-) <-> 24 H+ + Myristoyllipoteichoic acid (n=24), linked, N-acetyl-D-glucosamine + 24 UDP | cytosol | 2.7.8.- | g.2193.peg.1007 [g28] | -
TECA5S160: palmitoyl-lipoteichoic acid synthesis (n=24), linked, N-acetylglucosamine substituted | Palmitoyllipoteichoic acid (n=24), linked, unsubstituted + 24 UDP-N-acetyl-alpha-D-glucosamine(2-) <-> 24 H+ + Palmitoyllipoteichoic acid (n=24), linked, N-acetyl-D-glucosamine + 24 UDP | cytosol | 2.7.8.- | g.2193.peg.1007 [g28] | -
TECA5S180: stearoyl-lipoteichoic acid synthesis (n=24), linked, N-acetylglucosamine substituted | Stearoyllipoteichoic acid (n=24), linked, unsubstituted + 24 UDP-N-acetyl-alpha-D-glucosamine(2-) <-> 24 H+ + Stearoyllipoteichoic acid (n=24), linked, N-acetyl-D-glucosamine + 24 UDP | cytosol | 2.7.8.- | g.2193.peg.1007 [g28] | -
TECA5SAI15: anteisopentadecanoyl-lipoteichoic acid synthesis (n=24), linked, N-acetylglucosamine substituted | Anteisopentadecanoyllipoteichoic acid (n=24), linked, unsubstituted + 24 UDP-N-acetyl-alpha-D-glucosamine(2-) <-> Anteisopentadecanoyllipoteichoic acid (n=24), linked, N-acetyl-D-glucosamine + 24 H+ + 24 UDP | cytosol | 2.7.8.- | g.2193.peg.1007 [g28] | -
TECA5SAI17: anteisoheptadecanoyl-lipoteichoic acid synthesis (n=24), linked, N-acetylglucosamine substituted | Anteisoheptadecanoyllipoteichoic acid (n=24), linked, unsubstituted + 24 UDP-N-acetyl-alpha-D-glucosamine(2-) <-> Anteisoheptadecanoyllipoteichoic acid (n=24), linked, N-acetyl-D-glucosamine + 24 H+ + 24 UDP | cytosol | 2.7.8.- | g.2193.peg.1007 [g28] | -
TECA5SI14: isotetradecanoyl-lipoteichoic acid synthesis (n=24), linked, N-acetylglucosamine substituted | Isotetradecanoyllipoteichoic acid (n=24), linked, unsubstituted + 24 UDP-N-acetyl-alpha-D-glucosamine(2-) <-> 24 H+ + Isotetradecanoyllipoteichoic acid (n=24), linked, N-acetyl-D-glucosamine + 24 UDP | cytosol | 2.7.8.- | g.2193.peg.1007 [g28] | -
TECA5SI15: isopentadecanoyl-lipoteichoic acid synthesis (n=24), linked, N-acetylglucosamine substituted | Isopentadecanoyllipoteichoic acid (n=24), linked, unsubstituted + 24 UDP-N-acetyl-alpha-D-glucosamine(2-) <-> 24 H+ + Isopentadecanoyllipoteichoic acid (n=24), linked, N-acetyl-D-glucosamine + 24 UDP | cytosol | 2.7.8.- | g.2193.peg.1007 [g28] | -
TECA5SI16: isohexadecanoyl-lipoteichoic acid synthesis (n=24), linked, N-acetylglucosamine substituted | Isohexadecanoyllipoteichoic acid (n=24), linked, unsubstituted + 24 UDP-N-acetyl-alpha-D-glucosamine(2-) <-> 24 H+ + Isohexadecanoyllipoteichoic acid (n=24), linked, N-acetyl-D-glucosamine + 24 UDP | cytosol | 2.7.8.- | g.2193.peg.1007 [g28] | -
TECA5SI17: isoheptadecanoyl-lipoteichoic acid synthesis (n=24), linked, N-acetylglucosamine substituted | Isoheptadecanoyllipoteichoic acid (n=24), linked, unsubstituted + 24 UDP-N-acetyl-alpha-D-glucosamine(2-) <-> 24 H+ + Isoheptadecanoyllipoteichoic acid (n=24), linked, N-acetyl-D-glucosamine + 24 UDP | cytosol | 2.7.8.- | g.2193.peg.1007 [g28] | -

Genes: g.2193.peg.282, g.2193.peg.1830, g.2193.peg.1331, g.2193.peg.1715, g.2193.peg.1861, g.2193.peg.1856, g.2193.peg.1007